Transport in an organism or community that the file does not name
Subsystem of iAN818m (Fxe/biomodels), a genome-scale metabolic model of an organism or community that the file does not name. It holds 152 reactions.
The model file names no subsystems; reactions are grouped by the subsystem or pathway that their identifiers have in BiGG, VMH, KEGG or MetaCyc, so a group may be only a fragment of its pathway.

1. R52
   H2O [cytosol] + ATP [cytosol] + ARAB-L [extc] => ADP [cytosol] + Phosphate [cytosol] + H [cytosol] + ARAB-L [cytosol]

2. R77, EC 3.6.3.14
   4 H [extc] + ADP [cytosol] + Phosphate [cytosol] <=> H2O [cytosol] + ATP [cytosol] + 3 H [cytosol]

3. R99
   H [extc] + LEU-L [extc] <=> LEU-L [cytosol] + H [cytosol]

4. R100
   H [extc] + VAL-L [extc] <=> VAL-L [cytosol] + H [cytosol]

5. R101
   H [extc] + ILE-L [extc] <=> ILE-L [cytosol] + H [cytosol]

6. R110
   CELLI [extc] + PEP [cytosol] => PYR [cytosol] + CELLIP [cytosol]

7. R400
   H [extc] + PYR [extc] <=> PYR [cytosol] + H [cytosol]

8. R128
   GLC-D [extc] + PEP [cytosol] => PYR [cytosol] + G6P [cytosol]

9. R131
   H [extc] + ALA-L [extc] <=> ALA-L [cytosol] + H [cytosol]

10. R132
   H [extc] + ALA-D [extc] <=> ALA-D [cytosol] + H [cytosol]

11. R133
   H [extc] + SER-D [extc] <=> SER-D [cytosol] + H [cytosol]

12. R134
   H [extc] + GLY [extc] <=> H [cytosol] + GLY [cytosol]

13. R135
   H [extc] + SER-L [extc] <=> SER-L [cytosol] + H [cytosol]

14. R151
   H2O [cytosol] + ATP [cytosol] + TSUL [extc] => ADP [cytosol] + TSUL [cytosol] + Phosphate [cytosol] + H [cytosol]

15. R164
   2 H [extc] + ASP-L [extc] => ASP-L [cytosol] + 2 H [cytosol]

16. R165
   2 H [extc] + FUM [extc] => FUM [cytosol] + 2 H [cytosol]

17. R173
   SUCC [cytosol] + FUM [extc] <=> FUM [cytosol] + SUCC [extc]

18. R167
   2 H [extc] + SUCC [extc] => SUCC [cytosol] + 2 H [cytosol]

19. R171
   SUCC [cytosol] + H [cytosol] => H [extc] + SUCC [extc]

20. R170
   3 H [extc] + SUCC [extc] => SUCC [cytosol] + 3 H [cytosol]

21. R847
   SUCC [cytosol] + TARTR-L [extc] <=> TARTR-L [cytosol] + SUCC [extc]

22. R1020
   H2O [cytosol] + ATP [cytosol] + SUCC [extc] => SUCC [cytosol] + ADP [cytosol] + Phosphate [cytosol] + H [cytosol]

23. R848
   SUCC [cytosol] + CIT [extc] => SUCC [extc] + CIT [cytosol]

24. R166
   2 H [extc] + MAL-L [extc] => MAL-L [cytosol] + 2 H [cytosol]

25. R168
   3 H [extc] + ASP-L [extc] => ASP-L [cytosol] + 3 H [cytosol]

26. R169
   3 H [extc] + MAL-L [extc] => MAL-L [cytosol] + 3 H [cytosol]

27. R172
   3 H [extc] + FUM [extc] => FUM [cytosol] + 3 H [cytosol]

28. R210
   H [extc] + GALUR [extc] <=> GALUR [cytosol] + H [cytosol]

29. R211
   H [extc] + GLCUR [extc] <=> H [cytosol] + GLCUR [cytosol]

30. R220
   OCDCA [extc] + H [extc] => H [cytosol] + OCDCA [cytosol]

31. R221
   H [extc] + HDCA [extc] => HDCA [cytosol] + H [cytosol]

32. R222
   H [extc] + TTDCA [extc] => TTDCA [cytosol] + H [cytosol]

33. R235
   H2O [cytosol] + FE2 [extc] + ATP [cytosol] => ADP [cytosol] + FE2 [cytosol] + Phosphate [cytosol] + H [cytosol]

34. R411
   YBT [extc] + FE2 [cytosol] => YBTFE [cytosol]

35. R236
   CYS-L [extc] + H2O [cytosol] + ATP [cytosol] => ADP [cytosol] + Phosphate [cytosol] + H [cytosol] + CYS-L [cytosol]

36. R238
   FOR [extc] <=> FOR [cytosol]

37. R281
   GLYC [cytosol] <=> GLYC [extc]

38. R282
   GLYALD [extc] <=> GLYALD [cytosol]

39. R286
   GLU-L [extc] + H2O [cytosol] + ATP [cytosol] => ADP [cytosol] + GLU-L [cytosol] + Phosphate [cytosol] + H [cytosol]

40. R288
   H [extc] + GLU-L [extc] <=> GLU-L [cytosol] + H [cytosol]

41. R287
   H [extc] + ASP-L [extc] => ASP-L [cytosol] + H [cytosol]

42. R296
   H [extc] + GLCN [extc] <=> GLCN [cytosol] + H [cytosol]

43. R334
   H2O [cytosol] + ATP [cytosol] + HIS-L [extc] => ADP [cytosol] + HIS-L [cytosol] + Phosphate [cytosol] + H [cytosol]

44. R941
   H [extc] + HIS-L [extc] <=> HIS-L [cytosol] + H [cytosol]

45. R372
   H2O [cytosol] + ATP [cytosol] + K [extc] => ADP [cytosol] + Phosphate [cytosol] + H [cytosol] + K [cytosol]

46. R779
   H [extc] + K [extc] <=> H [cytosol] + K [cytosol]

47. R391
   12PPD-S [extc] <=> 12PPD-S [cytosol]

48. R392
   ACALD [extc] <=> ACALD [cytosol]

49. R393
   GUA [extc] <=> GUA [cytosol]

50. R394
   HXAN [extc] <=> HXAN [cytosol]

51. R395
   NAC [extc] => NAC [cytosol]

52. R396
   H2O [cytosol] + 26DAP-M [extc] + ATP [cytosol] => ADP [cytosol] + 26DAP-M [cytosol] + Phosphate [cytosol] + H [cytosol]

53. R397
   H [extc] + AC [extc] <=> AC [cytosol] + H [cytosol]

54. R399
   H [extc] + ETOH [extc] <=> H [cytosol] + ETOH [cytosol]

55. R401
   DHA [extc] <=> DHA [cytosol]

56. R402
   NH4 [extc] <=> NH4 [cytosol]

57. R403
   ATP [cytosol] + 44DAGEG [extc] => ADP [cytosol] + 44DAGEG [cytosol]

58. R408
   5MTR [cytosol] => 5MTR [extc]

59. R410
   YBT [cytosol] => YBT [extc]

60. R412
   YBTFE [extc] => YBTFE [cytosol]

61. R424
   VAL-L [extc] + H2O [cytosol] + ATP [cytosol] => VAL-L [cytosol] + ADP [cytosol] + Phosphate [cytosol] + H [cytosol]

62. R425
   THR-L [extc] + H2O [cytosol] + ATP [cytosol] => ADP [cytosol] + THR-L [cytosol] + Phosphate [cytosol] + H [cytosol]

63. R437
   H [extc] + LYS-L [extc] <=> H [cytosol] + LYS-L [cytosol]

64. R441
   MALTTTR [extc] + H2O [cytosol] + ATP [cytosol] => ADP [cytosol] + MALTTTR [cytosol] + Phosphate [cytosol] + H [cytosol]

65. R442
   H2O [cytosol] + MALTPT [extc] + ATP [cytosol] => ADP [cytosol] + MALTPT [cytosol] + Phosphate [cytosol] + H [cytosol]

66. R443
   H2O [cytosol] + MALTTR [extc] + ATP [cytosol] => ADP [cytosol] + MALTTR [cytosol] + Phosphate [cytosol] + H [cytosol]

67. R452
   H [extc] + MELIB [extc] => MELIB [cytosol] + H [cytosol]

68. R471
   GAL [extc] + H2O [cytosol] + ATP [cytosol] => ADP [cytosol] + Phosphate [cytosol] + H [cytosol] + GAL [cytosol]

69. R478
   MNL [extc] + PEP [cytosol] => PYR [cytosol] + MNL1P [cytosol]

70. R482
   H [extc] + INDOLE [extc] <=> indol [cytosol] + H [cytosol]

71. R504
   PEP [cytosol] + ACGAM [extc] => PYR [cytosol] + ACGAM6P [cytosol]

72. R506
   H [extc] + ACNAM [extc] => ACNAM [cytosol] + H [cytosol]

73. R521
   O2 [extc] <=> O2 [cytosol]

74. R526
   CO2 [extc] <=> CO2 [cytosol]

75. R527
   H2O [extc] <=> H2O [cytosol]

76. R536
   H [extc] + NO2 [extc] <=> NO2 [cytosol] + H [cytosol]

77. R550, EC 1.6.5.3, 1.6.99.3
   NADH [cytosol] + 3.8 H [cytosol] + 2DMMQ8 [cytosol] => 2.8 H [extc] + NAD [cytosol] + 2DMMQL8 [cytosol]

78. R552
   H [extc] + ADN [extc] => ADN [cytosol] + H [cytosol]

79. R553
   H [extc] + URI [extc] => H [cytosol] + URI [cytosol]

80. R554
   H [extc] + CYTD [extc] => CYTD [cytosol] + H [cytosol]

81. R555
   H [extc] + DCYT [extc] => DCYT [cytosol] + H [cytosol]

82. R556
   H [extc] + DURI [extc] => DURI [cytosol] + H [cytosol]

83. R557
   H [extc] + DAD-2 [extc] => DAD-2 [cytosol] + H [cytosol]

84. R558
   H [extc] + THYMD [extc] => THYMD [cytosol] + H [cytosol]

85. R606
   NMN [extc] => NMN [cytosol]

86. R607
   H2O [cytosol] + ATP [cytosol] + PTRC [extc] => ADP [cytosol] + PTRC [cytosol] + Phosphate [cytosol] + H [cytosol]

87. R620
   H2O [cytosol] + ATP [cytosol] + PRO-L [extc] => ADP [cytosol] + PRO-L [cytosol] + Phosphate [cytosol] + H [cytosol]

88. R860
   H [extc] + PRO-L [extc] <=> PRO-L [cytosol] + H [cytosol]

89. R621
   GLYB [extc] + H2O [cytosol] + ATP [cytosol] => ADP [cytosol] + GLYB [cytosol] + Phosphate [cytosol] + H [cytosol]

90. R948
   H [extc] + GLYB [extc] <=> GLYB [cytosol] + H [cytosol]

91. R622
   H2O [cytosol] + ATP [cytosol] + CHOL [extc] => ADP [cytosol] + Phosphate [cytosol] + H [cytosol] + CHOL [cytosol]

92. R951
   H [extc] + CHOL [extc] <=> H [cytosol] + CHOL [cytosol]

93. R626
   Pi [extc] + H2O [cytosol] + ATP [cytosol] => ADP [cytosol] + 2 Phosphate [cytosol] + H [cytosol]

94. R629
   H [extc] + LAC-D [extc] <=> LAC-D [cytosol] + H [cytosol]

95. R630
   GLYCLT [extc] + H [extc] <=> GLYCLT [cytosol] + H [cytosol]

96. R631
   H [extc] + LAC-L [extc] <=> LAC-L [cytosol] + H [cytosol]

97. R632
   ACMANA [extc] + PEP [cytosol] => PYR [cytosol] + ACMANAP [cytosol]

98. R633
   FRU [extc] + PEP [cytosol] => F6P [cytosol] + PYR [cytosol]

99. R634
   FRU [extc] + PEP [cytosol] => PYR [cytosol] + F1P [cytosol]

100. R635
   MAN [extc] + PEP [cytosol] => PYR [cytosol] + MAN6P [cytosol]

101. R686
   RIB-D [extc] + H2O [cytosol] + ATP [cytosol] => ADP [cytosol] + Phosphate [cytosol] + H [cytosol] + RIB-D [cytosol]

102. R705
   H [extc] + RMN [extc] => RMN [cytosol] + H [cytosol]

103. R716
   H2O [cytosol] + ATP [cytosol] + SO4 [extc] => ADP [cytosol] + SO4 [cytosol] + Phosphate [cytosol] + H [cytosol]

104. R732
   H2O [cytosol] + ATP [cytosol] + THM [extc] => THM [cytosol] + ADP [cytosol] + Phosphate [cytosol] + H [cytosol]

105. R746
   NO3 [extc] + H2O [cytosol] + ATP [cytosol] => ADP [cytosol] + NO3 [cytosol] + Phosphate [cytosol] + H [cytosol]

106. R507, EC 1.7.99.4
   Q8H2 [cytosol] + NO3 [cytosol] + 2 H [cytosol] => 2 H [extc] + Q8 [cytosol] + NO2 [cytosol] + H2O [cytosol]

107. R548, EC 1.6.5.3, 1.6.99.3
   Q8 [cytosol] + NADH [cytosol] + 4.5 H [cytosol] => Q8H2 [cytosol] + 3.5 H [extc] + NAD [cytosol]

108. R136
   Q8H2 [cytosol] + 0.5 O2 [cytosol] + 2 H [cytosol] => 2 H [extc] + Q8 [cytosol] + H2O [cytosol]

109. R137
   Q8H2 [cytosol] + 0.5 O2 [cytosol] + 2.5 H [cytosol] => 2.5 H [extc] + Q8 [cytosol] + H2O [cytosol]

110. R508, EC 1.7.99.4
   MQL8 [cytosol] + NO3 [cytosol] + 2 H [cytosol] => 2 H [extc] + NO2 [cytosol] + H2O [cytosol] + MQN8 [cytosol]

111. R549, EC 1.6.5.3, 1.6.99.3
   NADH [cytosol] + 3 H [cytosol] + MQN8 [cytosol] => 2 H [extc] + NAD [cytosol] + MQL8 [cytosol]

112. R747, EC 1.6.1.1
   2 H [extc] + NADH [cytosol] + NADP [cytosol] => NADPH [cytosol] + NAD [cytosol] + 2 H [cytosol]

113. R758
   TAUR [extc] + H2O [cytosol] + ATP [cytosol] => ADP [cytosol] + Phosphate [cytosol] + H [cytosol] + TAUR [cytosol]

114. R777
   PEP [cytosol] + TRE [extc] => TRE6P [cytosol] + PYR [cytosol]

115. R791
   H [extc] + TYR-L [extc] <=> TYR-L [cytosol] + H [cytosol]

116. R809
   H2O [cytosol] + ATP [cytosol] + GLYC3P [extc] => GLYC3P [cytosol] + ADP [cytosol] + Phosphate [cytosol] + H [cytosol]

117. R836
   H [extc] + URA [extc] <=> URA [cytosol] + H [cytosol]

118. R837
   H [extc] + XAN [extc] => XAN [cytosol] + H [cytosol]

119. R838
   XAN [extc] <=> XAN [cytosol]

120. R839
   H [extc] + URA [extc] => URA [cytosol] + H [cytosol]

121. R855, EC 3.1.1.11, 4.2.2.2
   1500 H2O [cytosol] + PECT [extc] => 500 44DAGEG [cytosol] + 1000 MEOH [cytosol]

122. R858
   H2O [cytosol] + ATP [cytosol] + ISOM [extc] => ISOM [cytosol] + ADP [cytosol] + Phosphate [cytosol]

123. R859, EC 3.6.1.-
   H2O [cytosol] + ATP [cytosol] + ISOM [extc] => ISOM [cytosol] + ADP [cytosol] + Phosphate [cytosol] + H [cytosol]

124. R880
   NAGAN [extc] + PEP [cytosol] => PYR [cytosol] + NAGAN6P [cytosol]

125. R888
   H2O [cytosol] + ATP [cytosol] + MALT [extc] => ADP [cytosol] + MALT [cytosol] + Phosphate [cytosol] + H [cytosol]

126. R889
   H2O [cytosol] + MALTHX [extc] + ATP [cytosol] => ADP [cytosol] + MALTHX [cytosol] + Phosphate [cytosol] + H [cytosol]

127. R894
   H2O [cytosol] + XYL-D [extc] + ATP [cytosol] => XYL-D [cytosol] + ADP [cytosol] + Phosphate [cytosol] + H [cytosol]

128. R895
   H2O [cytosol] + ATP [cytosol] + MET-L [extc] => MET-L [cytosol] + ADP [cytosol] + Phosphate [cytosol] + H [cytosol]

129. R898
   H [extc] + CSN [extc] => CSN [cytosol] + H [cytosol]

130. R901
   H2O [cytosol] + ATP [cytosol] + ILE-L [extc] => ILE-L [cytosol] + ADP [cytosol] + Phosphate [cytosol] + H [cytosol]

131. R902
   H2O [cytosol] + ATP [cytosol] + ALA-L [extc] => ADP [cytosol] + ALA-L [cytosol] + Phosphate [cytosol] + H [cytosol]

132. R903
   LEU-L [extc] + H2O [cytosol] + ATP [cytosol] => ADP [cytosol] + LEU-L [cytosol] + Phosphate [cytosol] + H [cytosol]

133. R916
   H2O [cytosol] + MET-D [extc] + ATP [cytosol] => ADP [cytosol] + MET-D [cytosol] + Phosphate [cytosol] + H [cytosol]

134. R942
   H [extc] + TRP-L [extc] <=> TRP-L [cytosol] + H [cytosol]

135. R946
   ORN [cytosol] + ARG-L [extc] <=> ORN [extc] + ARG-L [cytosol]

136. R950
   CRN [extc] + GBBTN [cytosol] => GBBTN [extc] + CRN [cytosol]

137. R954
   H2O [cytosol] + ATP [cytosol] + GLN-L [extc] => ADP [cytosol] + Phosphate [cytosol] + H [cytosol] + GLN-L [cytosol]

138. R976
   H2O [cytosol] + ATP [cytosol] + ASP-L [extc] => ADP [cytosol] + ASP-L [cytosol] + Phosphate [cytosol] + H [cytosol]

139. R977
   UREA [extc] <=> Urea [cytosol]

140. R987
   SPMD [extc] + H2O [cytosol] + ATP [cytosol] => SPMD [cytosol] + ADP [cytosol] + Phosphate [cytosol] + H [cytosol]

141. R994
   ASN-L [extc] + H2O [cytosol] + ATP [cytosol] => ADP [cytosol] + ASN-L [cytosol] + Phosphate [cytosol] + H [cytosol]

142. R1002
   H [extc] + PHE-L [extc] <=> PHE-L [cytosol] + H [cytosol]

143. R1008
   H2O [cytosol] + ATP [cytosol] + CBL1 [extc] => CBL1 [cytosol] + ADP [cytosol] + Phosphate [cytosol] + H [cytosol]

144. R1010
   Pi [extc] + H [extc] <=> Phosphate [cytosol] + H [cytosol]

145. R111
   H [extc] + NA1 [cytosol] <=> NA1 [extc] + H [cytosol]

146. R289
   NA1 [extc] + GLU-L [extc] => GLU-L [cytosol] + NA1 [cytosol]

147. R534
   2 H [extc] + NA1 [cytosol] => NA1 [extc] + 2 H [cytosol]

148. R565
   NA1 [extc] + PNTO-R [extc] => PNTO-R [cytosol] + NA1 [cytosol]

149. R535
   3 H [extc] + 2 NA1 [cytosol] => 2 NA1 [extc] + 3 H [cytosol]

150. R657
   NA1 [extc] + PRO-L [extc] => NA1 [cytosol] + PRO-L [cytosol]

151. R721
   NA1 [extc] + SER-L [extc] => SER-L [cytosol] + NA1 [cytosol]

152. R862
   NA1 [extc] + THR-L [extc] => NA1 [cytosol] + THR-L [cytosol]